. (ModelSEED/MicrobiomeNotebooks): molybdenum cofactor biosynthesis
Organism: Desulfovibrio piger ATCC 29098
6 reactions and 8 genes.
The model file names no subsystems; reactions are grouped by the subsystem or pathway that their identifiers have in BiGG, VMH, KEGG or MetaCyc, so a group may be only a fragment of its pathway.

- H2O [cytosol] + ATP [cytosol] + Molybdate [extracellular] -> ADP [cytosol] + Phosphate [cytosol] + H+ [cytosol] + Molybdate [cytosol]. ATP phosphohydrolase (molybdate-importing) (EC 3.6.3.29, 3.A.1.8.-), encoded by OLCEDN_06755.
- H+ + Molybdate + 5'-O-{[({[(5aR,8R,9aR)-2-amino-4-oxo-6-sulfanyl-7-sulfido-3,5,5a,8,9a,10-hexahydro-4H-pyrano[3,2-g]pteridin-8-yl]methoxy}phosphinato)oxy]phosphinato}adenosine -> H2O + AMP + Mo-molybdopterin in the cytosol. adenylyl-molybdopterin:molybdate molybdate transferase (AMP-forming) (EC 2.10.1.1), encoded by OLCEDN_05855 or OLCEDN_06820 or OLCEDN_11410 or OLCEDN_11415.
- H2O + (8S)-3',8-cyclo-7,8-dihydroguanosine 5'-triphosphate <-> PPi + 8-amino-2,12,12-trihydroxy-4,4a,5a,6,9,10,11,11a,12,12a-decahydro-[1,3,2]dioxaphosphinino[4',5':5,6]pyrano[3,2-g]pteridine 2-oxide in the cytosol. [c0] (EC 4.6.1.17), encoded by OLCEDN_12565.
- H2O + 8-amino-2,12,12-trihydroxy-4,4a,5a,6,9,10,11,11a,12,12a-decahydro-[1,3,2]dioxaphosphinino[4',5':5,6]pyrano[3,2-g]pteridine 2-oxide + 2 Thiocarboxylated-MPT-synthases <-> 4 H+ + Molybdopterin + 2 C-terminal Gly-Gly residue in the cytosol. [c0] (EC 2.8.1.12), encoded by OLCEDN_00860.
- Molybdopterin + 2 MPT-Synthases [c0] -> H2O + 8-amino-2,12,12-trihydroxy-4,4a,5a,6,9,10,11,11a,12,12a-decahydro-[1,3,2]dioxaphosphinino[4',5':5,6]pyrano[3,2-g]pteridine 2-oxide + 2 Thiocarboxylated-MPT-synthases in the cytosol. thiocarboxylated molybdopterin synthase:cyclic pyranopterin monophosphate sulfurtransferase (EC 2.8.1.12), encoded by OLCEDN_00860.
- ATP + Molybdopterin <-> PPi + 5'-O-{[({[(5aR,8R,9aR)-2-amino-4-oxo-6-sulfanyl-7-sulfido-3,5,5a,8,9a,10-hexahydro-4H-pyrano[3,2-g]pteridin-8-yl]methoxy}phosphinato)oxy]phosphinato}adenosine in the cytosol. ATP:molybdopterin adenylyltransferase (EC 2.7.7.75), encoded by OLCEDN_08050.